One subsystem of Lactobacillus delbrueckii subsp. lactis strain KCCM 34717 (Tjmoutinho/Lactobacillus), a genome-scale metabolic model of Lactobacillus delbrueckii subsp. lactis: 4 reactions and 3 genes.
The model file names no subsystems; reactions are grouped by the subsystem or pathway that their identifiers have in BiGG, VMH, KEGG or MetaCyc, so a group may be only a fragment of its pathway.

reaction | equation | compartment | EC | gene rule | PMID
Palmitoyl-CoA:retinol O-acyltransferase | Palmitoyl-CoA + Retinol <-> CoA + Retinol palmitate | cytosol | 2.3.1.76 | 29397_._15_._peg_._1177 | -
Acyl-CoA:retinol O-acyltransferase | Retinol + Acyl-CoA <-> CoA + H+ + Retinyl ester | cytosol | 2.3.1.76 | 29397_._15_._peg_._1177 | -
Retinol:NAD+ oxidoreductase | NAD + Retinol <-> NADH + H+ + Retinal | cytosol | 1.1.1.1, 1.1.1.105 | 29397_._15_._peg_._160 or 29397_._15_._peg_._916 | -
Palmitoyl-CoA:retinol O-acyltransferase | Palmitoyl-CoA + 11-cis-Retinol <-> CoA + 11-cis-Retinyl palmitate | cytosol | 2.3.1.76 | 29397_._15_._peg_._1177 | -

Genes: 29397_._15_._peg_._1177, 29397_._15_._peg_._160, 29397_._15_._peg_._916

Subsystem: Retinol metabolism